Ustilago Maydis Genome-Scale Metabolic Model (iAMB-RWTH-Aachen/Ustilago_maydis-GEM): PWY66-341, PWY66-3
Organism: Mycosarcoma maydis
3 reactions.

reaction | equation | compartment | EC | gene rule | PMID
_1.14.21.6-RXN-CPD-4186/NADPH/OXYGEN-MOLECULE/PROTON//CPD-4187/NADP/WATER.59.: 1.14.21.6-RXN-CPD-4186/NADPH/OXYGEN-MOLECULE/PROTON//CPD-4187/NADP/WATER.59. | lathosterol + NADPH + oxygen + H+ → 7-dehydrocholesterol + NADP+ + 2 H2O | cytoplasm | 1.14.21.6 | - | -
RXN66-323: Cholesterol:NADP+ delta7-oxidoreductase | 7-dehydrocholesterol + NADPH + H+ → cholesterol + NADP+ | cytoplasm | 1.3.1.21 | - | -
_1.14.21.6-RXN-CPD-4186/NADH/OXYGEN-MOLECULE/PROTON//CPD-4187/NAD/WATER.57.: 1.14.21.6-RXN-CPD-4186/NADH/OXYGEN-MOLECULE/PROTON//CPD-4187/NAD/WATER.57. | lathosterol + NADH + oxygen + H+ → 7-dehydrocholesterol + NAD+ + 2 H2O | cytoplasm | 1.14.21.6 | - | -